Transport in Komagataella phaffii GS115 (part 18 of 31)
Subsystem of pcSecPichia (edkerk/pcSecYeastSpecies), a genome-scale metabolic model of Komagataella phaffii GS115. It holds 6203 reactions and 186 genes.
The model file names no subsystems; reactions are grouped by the subsystem or pathway that their identifiers have in BiGG, VMH, KEGG or MetaCyc, so a group may be only a fragment of its pathway.

- PAS_chr3_0184_folding [cell envelope] => 13GS_no_6_fwd_complex [cytoplasm]. 13GS_no_6_fwd_complex_formation, no gene assigned.
- 7 H2O [cytoplasm] + 7 ATP [cytoplasm] + PAS_chr3_0198_translocate_3 [cytoplasm] => 7 H+ [cytoplasm] + 7 Phosphate [cytoplasm] + 7 ADP [cytoplasm] + PAS_chr3_0198 [endoplasmic reticulum]. PAS_chr3_0198_Post_translation_PSTA_sec_BIP_NEFS_complex, no gene assigned.
- H2O [cytoplasm] + PAS_chr3_0198_translocate_3 [cytoplasm] => PAS_chr3_0198 [endoplasmic reticulum] + PAS_chr3_0198_sp [endoplasmic reticulum]. PAS_chr3_0198_Signal peptidase, no gene assigned.
- PAS_chr3_0198_sp [endoplasmic reticulum] => PAS_chr3_0198_sp [cytoplasm]. PAS_chr3_0198_export sp to cytosol, no gene assigned.
- 8 Ubiquitin_for_Transfer [cytoplasm] + PAS_chr3_0198_misf_G5 [endoplasmic reticulum] => 8 Ubiquitin [cytoplasm] + PAS_chr3_0198_misf_G6 [cytoplasm]. PAS_chr3_0198_ERADM_sec_Sbh1p_Sss1p_Ssh1p_Cdc48p_Ubx2p_Ufd1p_Npl4p_complex, no gene assigned.
- PAS_chr3_0198_COP_coated [endoplasmic reticulum] => PAS_chr3_0198_COP_coated [cytoplasm]. PAS_chr3_0198_COPII_common_ERGLA_Sec12p_Sar1p_Sec23p_Sec24p_Erv29p COPII formation, no gene assigned.
- H2O [cytoplasm] + GTP [cytoplasm] + PAS_chr3_0198_COP_coated [cytoplasm] => H+ [cytoplasm] + Phosphate [cytoplasm] + GDP [cytoplasm] + PAS_chr3_0198 [Golgi]. PAS_chr3_0198_COPII_common_ERGLA_Ypt1p_Uso1p_bug1p_Bet3p_Bet5p_Trs20p_Trs23p_Trs31p_Trs33p COPII fusion, no gene assigned.
- 2 H2O [cytoplasm] + 2 GTP [cytoplasm] + PAS_chr3_0198_mature [Golgi] => 2 H+ [cytoplasm] + 2 Phosphate [cytoplasm] + 2 GDP [cytoplasm] + PAS_chr3_0198_mature_COPI_G1 [cytoplasm]. PAS chr3 0198 mature GLER COPI formation Arf1p Gea2p Rer1p Erd2p Cop1p Sec26p Sec27p Sec21p Ret2p Sec28p Ret3p, no gene assigned.
- PAS_chr3_0198_mature_COPI_G1 [cytoplasm] => PAS_chr3_0198_mature [endoplasmic reticulum]. PAS chr3 0198 mature GLER COPI uncoating and fission Rer1p Ret2p Cop1p Sec27p Sec21p Bet1p, no gene assigned.
- PAS_chr3_0198_mature [endoplasmic reticulum] => PAS_chr3_0198_folding [endoplasmic reticulum membrane]. PAS_chr3_0198_mature_GLER3_final demand, no gene assigned.
- PAS_chr3_0198_folding [endoplasmic reticulum membrane] => DEDOLPP_no_1_fwd_complex [cytoplasm]. DEDOLPP_no_1_fwd_complex_formation, no gene assigned.
- PAS_chr3_0198_folding [endoplasmic reticulum membrane] => LPP_PP_no_2_fwd_complex [cytoplasm]. LPP_PP_no_2_fwd_complex_formation, no gene assigned.
- PAS_chr3_0198_folding [endoplasmic reticulum membrane] => DAGPYP_PP_no_2_fwd_complex [cytoplasm]. DAGPYP_PP_no_2_fwd_complex_formation, no gene assigned.
- 10 H2O [cytoplasm] + 10 ATP [cytoplasm] + PAS_chr3_0215_translocate_3 [cytoplasm] => 10 H+ [cytoplasm] + 10 Phosphate [cytoplasm] + 10 ADP [cytoplasm] + PAS_chr3_0215 [endoplasmic reticulum]. PAS_chr3_0215_Post_translation_PSTA_sec_BIP_NEFS_complex, no gene assigned.
- H2O [cytoplasm] + PAS_chr3_0215_translocate_3 [cytoplasm] => PAS_chr3_0215 [endoplasmic reticulum] + PAS_chr3_0215_sp [endoplasmic reticulum]. PAS_chr3_0215_Signal peptidase, no gene assigned.
- PAS_chr3_0215_sp [endoplasmic reticulum] => PAS_chr3_0215_sp [cytoplasm]. PAS_chr3_0215_export sp to cytosol, no gene assigned.
- 8 Ubiquitin_for_Transfer [cytoplasm] + PAS_chr3_0215_misf_G5 [endoplasmic reticulum] => 8 Ubiquitin [cytoplasm] + PAS_chr3_0215_misf_G6 [cytoplasm]. PAS_chr3_0215_Survaliancecplx formation of misfoled protein_Yos9p_Hrd1p_Hrd3p, no gene assigned.
- PAS_chr3_0215_COP_coated [endoplasmic reticulum] => PAS_chr3_0215_COP_coated [cytoplasm]. PAS_chr3_0215_COPII_common_ERGLA_Sec12p_Sar1p_Sec23p_Sec24p_Erv29p COPII formation, no gene assigned.
- H2O [cytoplasm] + GTP [cytoplasm] + PAS_chr3_0215_COP_coated [cytoplasm] => H+ [cytoplasm] + Phosphate [cytoplasm] + GDP [cytoplasm] + PAS_chr3_0215 [Golgi]. PAS_chr3_0215_COPII_common_ERGLA_Ypt1p_Uso1p_bug1p_Bet3p_Bet5p_Trs20p_Trs23p_Trs31p_Trs33p COPII fusion, no gene assigned.
- PAS_chr3_0215_mature [Golgi] => PAS_chr3_0215_folding [Golgi membrane]. PAS chr3 0215 mature transportFromGolgiToOthercompartment, no gene assigned.
- PAS_chr3_0215_folding [Golgi membrane] => OPMT1_no_6_fwd_complex [cytoplasm]. OPMT1_no_6_fwd_complex_formation, no gene assigned.
- PAS_chr3_0215_folding [Golgi membrane] => OPMT2_no_6_fwd_complex [cytoplasm]. OPMT2_no_6_fwd_complex_formation, no gene assigned.
- 12 H2O [cytoplasm] + 12 ATP [cytoplasm] + PAS_chr3_0218_translocate_3 [cytoplasm] => 12 H+ [cytoplasm] + 12 Phosphate [cytoplasm] + 12 ADP [cytoplasm] + PAS_chr3_0218 [endoplasmic reticulum]. PAS_chr3_0218_Post_translation_PSTA_sec_BIP_NEFS_complex, no gene assigned.
- H2O [cytoplasm] + PAS_chr3_0218_translocate_3 [cytoplasm] => PAS_chr3_0218 [endoplasmic reticulum] + PAS_chr3_0218_sp [endoplasmic reticulum]. PAS_chr3_0218_Signal peptidase, no gene assigned.
- PAS_chr3_0218_sp [endoplasmic reticulum] => PAS_chr3_0218_sp [cytoplasm]. PAS_chr3_0218_export sp to cytosol, no gene assigned.
- 8 Ubiquitin_for_Transfer [cytoplasm] + PAS_chr3_0218_misf_G5 [endoplasmic reticulum] => 8 Ubiquitin [cytoplasm] + PAS_chr3_0218_misf_G6 [cytoplasm]. PAS_chr3_0218_ERADM_sec_Sbh1p_Sss1p_Ssh1p_Cdc48p_Ubx2p_Ufd1p_Npl4p_complex, no gene assigned.
- PAS_chr3_0218_COP_coated [endoplasmic reticulum] => PAS_chr3_0218_COP_coated [cytoplasm]. PAS_chr3_0218_COPII_common_ERGLA_Sec12p_Sar1p_Sec23p_Sec24p_Erv29p COPII formation, no gene assigned.
- H2O [cytoplasm] + GTP [cytoplasm] + PAS_chr3_0218_COP_coated [cytoplasm] => H+ [cytoplasm] + Phosphate [cytoplasm] + GDP [cytoplasm] + PAS_chr3_0218 [Golgi]. PAS_chr3_0218_COPII_common_ERGLA_Ypt1p_Uso1p_bug1p_Bet3p_Bet5p_Trs20p_Trs23p_Trs31p_Trs33p COPII fusion, no gene assigned.
- 2 H2O [cytoplasm] + 2 GTP [cytoplasm] + PAS_chr3_0218_mature [Golgi] => 2 H+ [cytoplasm] + 2 Phosphate [cytoplasm] + 2 GDP [cytoplasm] + PAS_chr3_0218_mature_COPI_G1 [cytoplasm]. PAS chr3 0218 mature GLER COPI formation Arf1p Gea2p Rer1p Erd2p Cop1p Sec26p Sec27p Sec21p Ret2p Sec28p Ret3p, no gene assigned.
- PAS_chr3_0218_mature_COPI_G1 [cytoplasm] => PAS_chr3_0218_mature [endoplasmic reticulum]. PAS chr3 0218 mature GLER COPI uncoating and fission Rer1p Ret2p Cop1p Sec27p Sec21p Bet1p, no gene assigned.
- PAS_chr3_0218_mature [endoplasmic reticulum] => PAS_chr3_0218_folding [endoplasmic reticulum membrane]. PAS_chr3_0218_mature_GLER3_final demand, no gene assigned.
- PAS_chr3_0218_folding [endoplasmic reticulum membrane] => TRIGS_PP_no_2_fwd_complex [cytoplasm]. TRIGS_PP_no_2_fwd_complex_formation, no gene assigned.
- PAS_chr3_0218_folding [endoplasmic reticulum membrane] => TAGL_PP_no_2_fwd_complex [cytoplasm]. TAGL_PP_no_2_fwd_complex_formation, no gene assigned.
- 6 H2O [cytoplasm] + 6 ATP [cytoplasm] + PAS_chr3_0222_translocate_3 [cytoplasm] => 6 H+ [cytoplasm] + 6 Phosphate [cytoplasm] + 6 ADP [cytoplasm] + PAS_chr3_0222 [endoplasmic reticulum]. PAS_chr3_0222_Post_translation_PSTA_sec_BIP_NEFS_complex, no gene assigned.
- H2O [cytoplasm] + PAS_chr3_0222_translocate_3 [cytoplasm] => PAS_chr3_0222 [endoplasmic reticulum] + PAS_chr3_0222_sp [endoplasmic reticulum]. PAS_chr3_0222_Signal peptidase, no gene assigned.
- PAS_chr3_0222_sp [endoplasmic reticulum] => PAS_chr3_0222_sp [cytoplasm]. PAS_chr3_0222_export sp to cytosol, no gene assigned.
- 8 Ubiquitin_for_Transfer [cytoplasm] + PAS_chr3_0222_OG_M1_misf_G5 [endoplasmic reticulum] => 8 Ubiquitin [cytoplasm] + PAS_chr3_0222_OG_M1_misf_G6 [cytoplasm]. PAS chr3 0222 OG M1 ERADM sec Sbh1p Sss1p Ssh1p Cdc48p Ubx2p Ufd1p Npl4p complex, no gene assigned.
- PAS_chr3_0222_OG_M1_misf_G6 [cytoplasm] => D-Mannose [endoplasmic reticulum] + PAS_chr3_0222_misfolding [cytoplasm]. PAS chr3 0222 OG M1 ERAD sec Dsk2p Rad23p Png1p Uba1p complex, no gene assigned.
- PAS_chr3_0222_OG_M1_COP_coated [endoplasmic reticulum] => PAS_chr3_0222_OG_M1_COP_coated [cytoplasm]. PAS_chr3_0222_OG_M1_COPII_common_ERGLA_Sec12p_Sar1p_Sec23p_Sec24p_Erv29p COPII formation, no gene assigned.
- H2O [cytoplasm] + GTP [cytoplasm] + PAS_chr3_0222_OG_M1_COP_coated [cytoplasm] => H+ [cytoplasm] + Phosphate [cytoplasm] + GDP [cytoplasm] + PAS_chr3_0222_OG_M1 [Golgi]. PAS_chr3_0222_OG_M1_COPII_common_ERGLA_Ypt1p_Uso1p_bug1p_Bet3p_Bet5p_Trs20p_Trs23p_Trs31p_Trs33p COPII fusion, no gene assigned.
- 2 H2O [cytoplasm] + 2 GTP [cytoplasm] + PAS_chr3_0222_OG_M1_GOG_G1_mature [Golgi] => 2 H+ [cytoplasm] + 2 Phosphate [cytoplasm] + 2 GDP [cytoplasm] + PAS_chr3_0222_OG_M1_GOG_G1_mature_COPI_G1 [cytoplasm]. PAS chr3 0222 OG M1 GOG G1 mature GLER COPI formation Arf1p Gea2p Rer1p Erd2p Cop1p Sec26p Sec27p Sec21p Ret2p Sec28p Ret3p, no gene assigned.
- PAS_chr3_0222_OG_M1_GOG_G1_mature_COPI_G1 [cytoplasm] => PAS_chr3_0222_mature [endoplasmic reticulum]. PAS chr3 0222 OG M1 GOG G1 mature GLER COPI uncoating and fission Rer1p Ret2p Cop1p Sec27p Sec21p Bet1p, no gene assigned.
- PAS_chr3_0222_mature [endoplasmic reticulum] => PAS_chr3_0222_folding [endoplasmic reticulum membrane]. PAS_chr3_0222_OG_M1_GOG_G1_mature_GLER3_final demand, no gene assigned.
- PAS_chr3_0222_folding [endoplasmic reticulum membrane] => FAE3_14_no_1_fwd_complex [cytoplasm]. FAE3_14_no_1_fwd_complex_formation, no gene assigned.
- PAS_chr3_0222_folding [endoplasmic reticulum membrane] => FAE3_16_no_1_fwd_complex [cytoplasm]. FAE3_16_no_1_fwd_complex_formation, no gene assigned.
- PAS_chr3_0222_folding [endoplasmic reticulum membrane] => FAE3_18_no_1_fwd_complex [cytoplasm]. FAE3_18_no_1_fwd_complex_formation, no gene assigned.
- PAS_chr3_0222_folding [endoplasmic reticulum membrane] => FAE3_20_no_1_fwd_complex [cytoplasm]. FAE3_20_no_1_fwd_complex_formation, no gene assigned.
- PAS_chr3_0222_folding [endoplasmic reticulum membrane] => FAE3_22_no_1_fwd_complex [cytoplasm]. FAE3_22_no_1_fwd_complex_formation, no gene assigned.
- PAS_chr3_0222_folding [endoplasmic reticulum membrane] => FAE3_24_no_1_fwd_complex [cytoplasm]. FAE3_24_no_1_fwd_complex_formation, no gene assigned.
- PAS_chr3_0222_folding [endoplasmic reticulum membrane] => FAE3_26_no_1_fwd_complex [cytoplasm]. FAE3_26_no_1_fwd_complex_formation, no gene assigned.
- PAS_chr3_0225_peptide [cytoplasm] => PAS_chr3_0225_peptide [peroxisome]. Importing PAS_chr3_0225 into p, no gene assigned.
- PAS_chr3_0225_subunit [peroxisome] => PAS_chr3_0225_subunit [cytoplasm]. export PAS_chr3_0225 subunit from p, no gene assigned.
- PAS_chr3_0226_peptide [cytoplasm] => PAS_chr3_0226_peptide [vacuolar membrane]. Importing PAS_chr3_0226 into vm, no gene assigned.
- PAS_chr3_0226_subunit [vacuolar membrane] => PAS_chr3_0226_subunit [cytoplasm]. export PAS_chr3_0226 subunit from vm, no gene assigned.
- 8 H2O [cytoplasm] + 8 ATP [cytoplasm] + PAS_chr3_0236_translocate_3 [cytoplasm] => 8 H+ [cytoplasm] + 8 Phosphate [cytoplasm] + 8 ADP [cytoplasm] + PAS_chr3_0236 [endoplasmic reticulum]. PAS_chr3_0236_Post_translation_PSTA_sec_BIP_NEFS_complex, no gene assigned.
- H2O [cytoplasm] + PAS_chr3_0236_translocate_3 [cytoplasm] => PAS_chr3_0236 [endoplasmic reticulum] + PAS_chr3_0236_sp [endoplasmic reticulum]. PAS_chr3_0236_Signal peptidase, no gene assigned.
- PAS_chr3_0236_sp [endoplasmic reticulum] => PAS_chr3_0236_sp [cytoplasm]. PAS_chr3_0236_export sp to cytosol, no gene assigned.
- 8 Ubiquitin_for_Transfer [cytoplasm] + PAS_chr3_0236_misf_G5 [endoplasmic reticulum] => 8 Ubiquitin [cytoplasm] + PAS_chr3_0236_misf_G6 [cytoplasm]. PAS_chr3_0236_ERADM_sec_Sbh1p_Sss1p_Ssh1p_Cdc48p_Ubx2p_Ufd1p_Npl4p_complex, no gene assigned.
- PAS_chr3_0236_COP_coated [endoplasmic reticulum] => PAS_chr3_0236_COP_coated [cytoplasm]. PAS_chr3_0236_COPII_common_ERGLA_Sec12p_Sar1p_Sec23p_Sec24p_Erv29p COPII formation, no gene assigned.
- H2O [cytoplasm] + GTP [cytoplasm] + PAS_chr3_0236_COP_coated [cytoplasm] => H+ [cytoplasm] + Phosphate [cytoplasm] + GDP [cytoplasm] + PAS_chr3_0236 [Golgi]. PAS_chr3_0236_COPII_common_ERGLA_Ypt1p_Uso1p_bug1p_Bet3p_Bet5p_Trs20p_Trs23p_Trs31p_Trs33p COPII fusion, no gene assigned.
- 2 H2O [cytoplasm] + 2 GTP [cytoplasm] + PAS_chr3_0236_mature [Golgi] => 2 H+ [cytoplasm] + 2 Phosphate [cytoplasm] + 2 GDP [cytoplasm] + PAS_chr3_0236_mature_COPI_G1 [cytoplasm]. PAS chr3 0236 mature GLER COPI formation Arf1p Gea2p Rer1p Erd2p Cop1p Sec26p Sec27p Sec21p Ret2p Sec28p Ret3p, no gene assigned.
- PAS_chr3_0236_mature_COPI_G1 [cytoplasm] => PAS_chr3_0236_mature [endoplasmic reticulum]. PAS chr3 0236 mature GLER COPI uncoating and fission Rer1p Ret2p Cop1p Sec27p Sec21p Bet1p, no gene assigned.
- PAS_chr3_0236_mature [endoplasmic reticulum] => PAS_chr3_0236_folding [endoplasmic reticulum membrane]. PAS_chr3_0236_mature_GLER3_final demand, no gene assigned.
- PAS_chr3_0236_folding [endoplasmic reticulum membrane] => FAE1_22_no_2_fwd_complex [cytoplasm]. FAE1_22_no_2_fwd_complex_formation, no gene assigned.
- PAS_chr3_0236_folding [endoplasmic reticulum membrane] => FAE1_24_no_2_fwd_complex [cytoplasm]. FAE1_24_no_2_fwd_complex_formation, no gene assigned.
- PAS_chr3_0236_folding [endoplasmic reticulum membrane] => FAE1_26_no_1_fwd_complex [cytoplasm]. FAE1_26_no_1_fwd_complex_formation, no gene assigned.
- PAS_chr3_0244_peptide [cytoplasm] => PAS_chr3_0244_peptide [nucleus]. Importing PAS_chr3_0244 into n, no gene assigned.
- PAS_chr3_0244_subunit [nucleus] => PAS_chr3_0244_subunit [cytoplasm]. export PAS_chr3_0244 subunit from n, no gene assigned.
- 11 H2O [cytoplasm] + 11 ATP [cytoplasm] + PAS_chr3_0252_translocate_3 [cytoplasm] => 11 H+ [cytoplasm] + 11 Phosphate [cytoplasm] + 11 ADP [cytoplasm] + PAS_chr3_0252 [endoplasmic reticulum]. PAS_chr3_0252_Post_translation_PSTA_sec_BIP_NEFS_complex, no gene assigned.
- H2O [cytoplasm] + PAS_chr3_0252_translocate_3 [cytoplasm] => PAS_chr3_0252 [endoplasmic reticulum] + PAS_chr3_0252_sp [endoplasmic reticulum]. PAS_chr3_0252_Signal peptidase, no gene assigned.
- PAS_chr3_0252_sp [endoplasmic reticulum] => PAS_chr3_0252_sp [cytoplasm]. PAS_chr3_0252_export sp to cytosol, no gene assigned.
- 8 Ubiquitin_for_Transfer [cytoplasm] + PAS_chr3_0252_M9_misf_G5 [endoplasmic reticulum] => 8 Ubiquitin [cytoplasm] + PAS_chr3_0252_M9_misf_G6 [cytoplasm]. PAS chr3 0252 M9 ERADM sec Sbh1p Sss1p Ssh1p Cdc48p Ubx2p Ufd1p Npl4p complex, no gene assigned.
- PAS_chr3_0252_M9_misf_G6 [cytoplasm] => 2 N-Acetyl-D-glucosamine 1-phosphate [cytoplasm] + 7 D-Mannose [endoplasmic reticulum] + PAS_chr3_0252_misfolding [cytoplasm]. PAS chr3 0252 M9 ERAD sec Dsk2p Rad23p Png1p Uba1p complex, no gene assigned.
- PAS_chr3_0252_M8_COP_coated [endoplasmic reticulum] => PAS_chr3_0252_M8_COP_coated [cytoplasm]. PAS_chr3_0252_M8_COPII_common_ERGLA_Sec12p_Sar1p_Sec23p_Sec24p_Erv29p COPII formation, no gene assigned.
- H2O [cytoplasm] + GTP [cytoplasm] + PAS_chr3_0252_M8_COP_coated [cytoplasm] => H+ [cytoplasm] + Phosphate [cytoplasm] + GDP [cytoplasm] + PAS_chr3_0252_M8 [Golgi]. PAS_chr3_0252_M8_COPII_common_ERGLA_Ypt1p_Uso1p_bug1p_Bet3p_Bet5p_Trs20p_Trs23p_Trs31p_Trs33p COPII fusion, no gene assigned.
- 2 H2O [cytoplasm] + 2 GTP [cytoplasm] + PAS_chr3_0252_M8_GNG_G4_mature [Golgi] => 2 H+ [cytoplasm] + 2 Phosphate [cytoplasm] + 2 GDP [cytoplasm] + PAS_chr3_0252_M8_GNG_G4_mature_COPI_G1 [cytoplasm]. PAS chr3 0252 M8 GNG G4 mature GLER COPI formation Arf1p Gea2p Rer1p Erd2p Cop1p Sec26p Sec27p Sec21p Ret2p Sec28p Ret3p, no gene assigned.
- PAS_chr3_0252_M8_GNG_G4_mature_COPI_G1 [cytoplasm] => PAS_chr3_0252_mature [endoplasmic reticulum]. PAS chr3 0252 M8 GNG G4 mature GLER COPI uncoating and fission Rer1p Ret2p Cop1p Sec27p Sec21p Bet1p, no gene assigned.
- PAS_chr3_0252_mature [endoplasmic reticulum] => PAS_chr3_0252_folding [endoplasmic reticulum membrane]. PAS_chr3_0252_M8_GNG_G4_mature_GLER3_final demand, no gene assigned.
- PAS_chr3_0252_folding [endoplasmic reticulum membrane] => ZYMSTESTH_PP_no_1_fwd_complex [cytoplasm]. ZYMSTESTH_PP_no_1_fwd_complex_formation, no gene assigned.
- PAS_chr3_0252_folding [endoplasmic reticulum membrane] => EPISTESTH_PP_no_1_fwd_complex [cytoplasm]. EPISTESTH_PP_no_1_fwd_complex_formation, no gene assigned.
- PAS_chr3_0252_folding [endoplasmic reticulum membrane] => ERGSTESTH_PP_no_1_fwd_complex [cytoplasm]. ERGSTESTH_PP_no_1_fwd_complex_formation, no gene assigned.
- PAS_chr3_0252_folding [endoplasmic reticulum membrane] => FECOSTESTH_PP_no_1_fwd_complex [cytoplasm]. FECOSTESTH_PP_no_1_fwd_complex_formation, no gene assigned.
- PAS_chr3_0252_folding [endoplasmic reticulum membrane] => LANOSTESTH_PP_no_1_fwd_complex [cytoplasm]. LANOSTESTH_PP_no_1_fwd_complex_formation, no gene assigned.
- PAS_chr3_0255_peptide [cytoplasm] => PAS_chr3_0255_peptide [mitochondrion]. Importing PAS_chr3_0255 into m, no gene assigned.
- PAS_chr3_0255_subunit [mitochondrion] => PAS_chr3_0255_subunit [cytoplasm]. export PAS_chr3_0255 subunit from m, no gene assigned.
- PAS_chr3_0264_peptide [cytoplasm] => PAS_chr3_0264_peptide [mitochondrion]. Importing PAS_chr3_0264 into m, no gene assigned.
- PAS_chr3_0264_subunit [mitochondrion] => PAS_chr3_0264_subunit [cytoplasm]. export PAS_chr3_0264 subunit from m, no gene assigned.
- 14 H2O [cytoplasm] + 14 ATP [cytoplasm] + PAS_chr3_0271_translocate_3 [cytoplasm] => 14 H+ [cytoplasm] + 14 Phosphate [cytoplasm] + 14 ADP [cytoplasm] + PAS_chr3_0271 [endoplasmic reticulum]. PAS_chr3_0271_Post_translation_PSTA_sec_BIP_NEFS_complex, no gene assigned.
- H2O [cytoplasm] + PAS_chr3_0271_translocate_3 [cytoplasm] => PAS_chr3_0271 [endoplasmic reticulum] + PAS_chr3_0271_sp [endoplasmic reticulum]. PAS_chr3_0271_Signal peptidase, no gene assigned.
- PAS_chr3_0271_sp [endoplasmic reticulum] => PAS_chr3_0271_sp [cytoplasm]. PAS_chr3_0271_export sp to cytosol, no gene assigned.
- 8 Ubiquitin_for_Transfer [cytoplasm] + PAS_chr3_0271_misf_G5 [endoplasmic reticulum] => 8 Ubiquitin [cytoplasm] + PAS_chr3_0271_misf_G6 [cytoplasm]. PAS_chr3_0271_ERADM_sec_Sbh1p_Sss1p_Ssh1p_Cdc48p_Ubx2p_Ufd1p_Npl4p_complex, no gene assigned.
- PAS_chr3_0271_COP_coated [endoplasmic reticulum] => PAS_chr3_0271_COP_coated [cytoplasm]. PAS_chr3_0271_COPII_common_ERGLA_Sec12p_Sar1p_Sec23p_Sec24p_Erv29p COPII formation, no gene assigned.
- H2O [cytoplasm] + GTP [cytoplasm] + PAS_chr3_0271_COP_coated [cytoplasm] => H+ [cytoplasm] + Phosphate [cytoplasm] + GDP [cytoplasm] + PAS_chr3_0271 [Golgi]. PAS_chr3_0271_COPII_common_ERGLA_Ypt1p_Uso1p_bug1p_Bet3p_Bet5p_Trs20p_Trs23p_Trs31p_Trs33p COPII fusion, no gene assigned.
- 2 H2O [cytoplasm] + 2 GTP [cytoplasm] + PAS_chr3_0271_mature [Golgi] => 2 H+ [cytoplasm] + 2 Phosphate [cytoplasm] + 2 GDP [cytoplasm] + PAS_chr3_0271_mature_COPI_G1 [cytoplasm]. PAS chr3 0271 mature GLER COPI formation Arf1p Gea2p Rer1p Erd2p Cop1p Sec26p Sec27p Sec21p Ret2p Sec28p Ret3p, no gene assigned.
- PAS_chr3_0271_mature_COPI_G1 [cytoplasm] => PAS_chr3_0271_mature [endoplasmic reticulum]. PAS chr3 0271 mature GLER COPI uncoating and fission Rer1p Ret2p Cop1p Sec27p Sec21p Bet1p, no gene assigned.
- PAS_chr3_0271_mature [endoplasmic reticulum] => PAS_chr3_0271_folding [endoplasmic reticulum membrane]. PAS_chr3_0271_mature_GLER3_final demand, no gene assigned.
- PAS_chr3_0271_folding [endoplasmic reticulum membrane] => LPEAT_PP_no_1_fwd_complex [cytoplasm]. LPEAT_PP_no_1_fwd_complex_formation, no gene assigned.
- PAS_chr3_0271_folding [endoplasmic reticulum membrane] => AGAT_PP_no_2_fwd_complex [cytoplasm]. AGAT_PP_no_2_fwd_complex_formation, no gene assigned.
- PAS_chr3_0271_folding [endoplasmic reticulum membrane] => LPCAT_PP_no_1_fwd_complex [cytoplasm]. LPCAT_PP_no_1_fwd_complex_formation, no gene assigned.
- 17 H2O [cytoplasm] + 17 ATP [cytoplasm] + PAS_chr3_0282_translocate_3 [cytoplasm] => 17 H+ [cytoplasm] + 17 Phosphate [cytoplasm] + 17 ADP [cytoplasm] + PAS_chr3_0282 [endoplasmic reticulum]. PAS_chr3_0282_Post_translation_PSTA_sec_BIP_NEFS_complex, no gene assigned.
- H2O [cytoplasm] + PAS_chr3_0282_translocate_3 [cytoplasm] => PAS_chr3_0282 [endoplasmic reticulum] + PAS_chr3_0282_sp [endoplasmic reticulum]. PAS_chr3_0282_Signal peptidase, no gene assigned.
- PAS_chr3_0282_sp [endoplasmic reticulum] => PAS_chr3_0282_sp [cytoplasm]. PAS_chr3_0282_export sp to cytosol, no gene assigned.
- 8 Ubiquitin_for_Transfer [cytoplasm] + PAS_chr3_0282_misf_G5 [endoplasmic reticulum] => 8 Ubiquitin [cytoplasm] + PAS_chr3_0282_misf_G6 [cytoplasm]. PAS_chr3_0282_Survaliancecplx formation of misfoled protein_Yos9p_Hrd1p_Hrd3p, no gene assigned.
- PAS_chr3_0282_COP_coated [endoplasmic reticulum] => PAS_chr3_0282_COP_coated [cytoplasm]. PAS_chr3_0282_COPII_common_ERGLA_Sec12p_Sar1p_Sec23p_Sec24p_Erv29p COPII formation, no gene assigned.
- H2O [cytoplasm] + GTP [cytoplasm] + PAS_chr3_0282_COP_coated [cytoplasm] => H+ [cytoplasm] + Phosphate [cytoplasm] + GDP [cytoplasm] + PAS_chr3_0282 [Golgi]. PAS_chr3_0282_COPII_common_ERGLA_Ypt1p_Uso1p_bug1p_Bet3p_Bet5p_Trs20p_Trs23p_Trs31p_Trs33p COPII fusion, no gene assigned.
- H2O [cytoplasm] + GTP [cytoplasm] + PAS_chr3_0282_mature [Golgi] => H+ [cytoplasm] + Phosphate [cytoplasm] + GDP [cytoplasm] + PAS_chr3_0282_folding [cell envelope]. PAS chr3 0282 mature LDSV Arf1p Sec3p Sec5p Sec6p Sec8p Sec10p Sec15p Exo70p Exo84p Sec4p Chc1p Clc1p, no gene assigned.
- PAS_chr3_0282_folding [cell envelope] => UREAt_no_3_fwd_complex [cytoplasm]. UREAt_no_3_fwd_complex_formation, no gene assigned.
- PAS_chr3_0291_translocate_2 [cytoplasm] => PAS_chr3_0291 [endoplasmic reticulum]. PAS_chr3_0291_Post_translation_PSTB_sec_Get1_Get2_complex, no gene assigned.
- 8 Ubiquitin_for_Transfer [cytoplasm] + PAS_chr3_0291_GPI_G6_misf_G5 [endoplasmic reticulum] => 8 Ubiquitin [cytoplasm] + PAS_chr3_0291_GPI_G6_misf_G6 [cytoplasm]. PAS_chr3_0291_GPI_G6_Survaliancecplx formation of misfoled protein_Yos9p_Hrd1p_Hrd3p, no gene assigned.
- PAS_chr3_0291_GPI_G6_GPI_G1_COP [endoplasmic reticulum] => PAS_chr3_0291_GPI_G6_GPI_G2_COP [cytoplasm]. PAS_chr3_0291_GPI_G6_COPII_GPI_ERGLB_Sec13p_Sec31p_Sec16p_Sed4p_Sec5p_Sec17p COPII formation, no gene assigned.
- H2O [cytoplasm] + GTP [cytoplasm] + PAS_chr3_0291_GPI_G6_GPI_G2_COP [cytoplasm] => H+ [cytoplasm] + Phosphate [cytoplasm] + GDP [cytoplasm] + PAS_chr3_0291_GPI_G6 [Golgi]. PAS_chr3_0291_GPI_G6_COPII_GPI_ERGLB_Ypt1p_Uso1p_Bet3p_Bet5p_Trs20p_Trs23p_Trs31p_Trs33p_complex COPII fusion, no gene assigned.
- PAS_chr3_0291_GPI_G6_mature [Golgi] => PAS_chr3_0291_folding [mitochondrion]. PAS chr3 0291 GPI G6 mature transportFromGolgiToOthercompartment, no gene assigned.
- PAS_chr3_0291_folding [mitochondrion] => Coq1_no_1_fwd_complex [cytoplasm]. Coq1_no_1_fwd_complex_formation, no gene assigned.
- PAS_chr3_0291_folding [mitochondrion] => HBZOPT6m_no_1_fwd_complex [cytoplasm]. HBZOPT6m_no_1_fwd_complex_formation, no gene assigned.
- PAS_chr3_0295_peptide [cytoplasm] => PAS_chr3_0295_peptide [vacuolar membrane]. Importing PAS_chr3_0295 into vm, no gene assigned.
- PAS_chr3_0295_subunit [vacuolar membrane] => PAS_chr3_0295_subunit [cytoplasm]. export PAS_chr3_0295 subunit from vm, no gene assigned.
- 8 H2O [cytoplasm] + 8 ATP [cytoplasm] + PAS_chr3_0305_translocate_3 [cytoplasm] => 8 H+ [cytoplasm] + 8 Phosphate [cytoplasm] + 8 ADP [cytoplasm] + PAS_chr3_0305 [endoplasmic reticulum]. PAS_chr3_0305_Post_translation_PSTA_sec_BIP_NEFS_complex, no gene assigned.
- H2O [cytoplasm] + PAS_chr3_0305_translocate_3 [cytoplasm] => PAS_chr3_0305 [endoplasmic reticulum] + PAS_chr3_0305_sp [endoplasmic reticulum]. PAS_chr3_0305_Signal peptidase, no gene assigned.
- PAS_chr3_0305_sp [endoplasmic reticulum] => PAS_chr3_0305_sp [cytoplasm]. PAS_chr3_0305_export sp to cytosol, no gene assigned.
- 8 Ubiquitin_for_Transfer [cytoplasm] + PAS_chr3_0305_misf_G5 [endoplasmic reticulum] => 8 Ubiquitin [cytoplasm] + PAS_chr3_0305_misf_G6 [cytoplasm]. PAS_chr3_0305_Survaliancecplx formation of misfoled protein_Yos9p_Hrd1p_Hrd3p, no gene assigned.
- PAS_chr3_0305_COP_coated [endoplasmic reticulum] => PAS_chr3_0305_COP_coated [cytoplasm]. PAS_chr3_0305_COPII_common_ERGLA_Sec12p_Sar1p_Sec23p_Sec24p_Erv29p COPII formation, no gene assigned.
- H2O [cytoplasm] + GTP [cytoplasm] + PAS_chr3_0305_COP_coated [cytoplasm] => H+ [cytoplasm] + Phosphate [cytoplasm] + GDP [cytoplasm] + PAS_chr3_0305 [Golgi]. PAS_chr3_0305_COPII_common_ERGLA_Ypt1p_Uso1p_Bet3p_Bet5p_Trs20p_Trs23p_Trs31p_Trs33p COPII fusion, no gene assigned.
- 2 H2O [cytoplasm] + 2 GTP [cytoplasm] + PAS_chr3_0305_mature [Golgi] => 2 H+ [cytoplasm] + 2 Phosphate [cytoplasm] + 2 GDP [cytoplasm] + PAS_chr3_0305_mature_COPI_G1 [cytoplasm]. PAS chr3 0305 mature GLER COPI formation Arf1p Gea2p Rer1p Erd2p Cop1p Sec26p Sec27p Sec21p Ret2p Sec28p Ret3p, no gene assigned.
- PAS_chr3_0305_mature_COPI_G1 [cytoplasm] => PAS_chr3_0305_mature [endoplasmic reticulum]. PAS chr3 0305 mature GLER COPI uncoating and fission Rer1p Ret2p Cop1p Sec27p Sec21p Bet1p, no gene assigned.
- 15 H2O [cytoplasm] + 15 ATP [cytoplasm] + PAS_chr3_0306_translocate_3 [cytoplasm] => 15 H+ [cytoplasm] + 15 Phosphate [cytoplasm] + 15 ADP [cytoplasm] + PAS_chr3_0306 [endoplasmic reticulum]. PAS_chr3_0306_Post_translation_PSTA_sec_BIP_NEFS_complex, no gene assigned.
- H2O [cytoplasm] + PAS_chr3_0306_translocate_3 [cytoplasm] => PAS_chr3_0306 [endoplasmic reticulum] + PAS_chr3_0306_sp [endoplasmic reticulum]. PAS_chr3_0306_Signal peptidase, no gene assigned.
- PAS_chr3_0306_sp [endoplasmic reticulum] => PAS_chr3_0306_sp [cytoplasm]. PAS_chr3_0306_export sp to cytosol, no gene assigned.
- 8 Ubiquitin_for_Transfer [cytoplasm] + PAS_chr3_0306_GPI_G6_misf_G5 [endoplasmic reticulum] => 8 Ubiquitin [cytoplasm] + PAS_chr3_0306_GPI_G6_misf_G6 [cytoplasm]. PAS_chr3_0306_GPI_G6_Survaliancecplx formation of misfoled protein_Yos9p_Hrd1p_Hrd3p, no gene assigned.
- PAS_chr3_0306_GPI_G6_GPI_G1_COP [endoplasmic reticulum] => PAS_chr3_0306_GPI_G6_GPI_G2_COP [cytoplasm]. PAS_chr3_0306_GPI_G6_COPII_GPI_ERGLB_Sec13p_Sec31p_Sec16p_Sed4p_Sec5p_Sec17p COPII formation, no gene assigned.
- H2O [cytoplasm] + GTP [cytoplasm] + PAS_chr3_0306_GPI_G6_GPI_G2_COP [cytoplasm] => H+ [cytoplasm] + Phosphate [cytoplasm] + GDP [cytoplasm] + PAS_chr3_0306_GPI_G6 [Golgi]. PAS_chr3_0306_GPI_G6_COPII_GPI_ERGLB_Ypt1p_Uso1p_Bet3p_Bet5p_Trs20p_Trs23p_Trs31p_Trs33p_complex COPII fusion, no gene assigned.
- H2O [cytoplasm] + GTP [cytoplasm] + PAS_chr3_0306_GPI_G6_mature [Golgi] => H+ [cytoplasm] + Phosphate [cytoplasm] + GDP [cytoplasm] + PAS_chr3_0306_GPI_G6_mature [cell envelope]. PAS chr3 0306 GPI G6 mature HDSVI Arf1p Pep12p Swa2p Chc1p Clc1p Apl4p Apl2p Apm1p Aps1p, no gene assigned.
- H2O [cytoplasm] + GTP [cytoplasm] + PAS_chr3_0306_GPI_G6_mature [cell envelope] => H+ [cytoplasm] + Phosphate [cytoplasm] + GDP [cytoplasm] + PAS_chr3_0306_folding [extracellular]. PAS chr3 0306 GPI G6 mature HDSVII Vps1p Chc1p Clc1p, no gene assigned.
- PAS_chr3_0306_folding [extracellular] => 13GS_no_1_fwd_complex [cytoplasm]. 13GS_no_1_fwd_complex_formation, no gene assigned.
- 11 H2O [cytoplasm] + 11 ATP [cytoplasm] + PAS_chr3_0317_translocate_3 [cytoplasm] => 11 H+ [cytoplasm] + 11 Phosphate [cytoplasm] + 11 ADP [cytoplasm] + PAS_chr3_0317 [endoplasmic reticulum]. PAS_chr3_0317_Post_translation_PSTA_sec_BIP_NEFS_complex, no gene assigned.
- H2O [cytoplasm] + PAS_chr3_0317_translocate_3 [cytoplasm] => PAS_chr3_0317 [endoplasmic reticulum] + PAS_chr3_0317_sp [endoplasmic reticulum]. PAS_chr3_0317_Signal peptidase, no gene assigned.
- PAS_chr3_0317_sp [endoplasmic reticulum] => PAS_chr3_0317_sp [cytoplasm]. PAS_chr3_0317_export sp to cytosol, no gene assigned.
- 8 Ubiquitin_for_Transfer [cytoplasm] + PAS_chr3_0317_OG_M1_misf_G5 [endoplasmic reticulum] => 8 Ubiquitin [cytoplasm] + PAS_chr3_0317_OG_M1_misf_G6 [cytoplasm]. PAS_chr3_0317_OG_M1_Survaliancecplx formation of misfoled protein_Yos9p_Hrd1p_Hrd3p, no gene assigned.
- PAS_chr3_0317_OG_M1_misf_G6 [cytoplasm] => 2 D-Mannose [endoplasmic reticulum] + PAS_chr3_0317_misfolding [cytoplasm]. PAS chr3 0317 OG M1 ERAD sec Dsk2p Rad23p Png1p Uba1p complex, no gene assigned.
- PAS_chr3_0317_OG_M1_COP_coated [endoplasmic reticulum] => PAS_chr3_0317_OG_M1_COP_coated [cytoplasm]. PAS_chr3_0317_OG_M1_COPII_common_ERGLA_Sec12p_Sar1p_Sec23p_Sec24p_Erv29p COPII formation, no gene assigned.
- H2O [cytoplasm] + GTP [cytoplasm] + PAS_chr3_0317_OG_M1_COP_coated [cytoplasm] => H+ [cytoplasm] + Phosphate [cytoplasm] + GDP [cytoplasm] + PAS_chr3_0317_OG_M1 [Golgi]. PAS_chr3_0317_OG_M1_COPII_common_ERGLA_Ypt1p_Uso1p_Bet3p_Bet5p_Trs20p_Trs23p_Trs31p_Trs33p COPII fusion, no gene assigned.
- 2 H2O [cytoplasm] + 2 GTP [cytoplasm] + PAS_chr3_0317_OG_M1_GOG_G1_mature [Golgi] => 2 H+ [cytoplasm] + 2 Phosphate [cytoplasm] + 2 GDP [cytoplasm] + PAS_chr3_0317_OG_M1_GOG_G1_mature_COPI_G1 [cytoplasm]. PAS chr3 0317 OG M1 GOG G1 mature GLER COPI formation Arf1p Gea2p Rer1p Erd2p Cop1p Sec26p Sec27p Sec21p Ret2p Sec28p Ret3p, no gene assigned.
- PAS_chr3_0317_OG_M1_GOG_G1_mature_COPI_G1 [cytoplasm] => PAS_chr3_0317_mature [endoplasmic reticulum]. PAS chr3 0317 OG M1 GOG G1 mature GLER COPI uncoating and fission Rer1p Ret2p Cop1p Sec27p Sec21p Bet1p, no gene assigned.
- H2O [cytoplasm] + PAS_chr3_0357_translocate_3 [cytoplasm] => PAS_chr3_0357 [endoplasmic reticulum] + PAS_chr3_0357_sp [endoplasmic reticulum]. PAS_chr3_0357 Signal peptidase, no gene assigned.
- PAS_chr3_0357_sp [endoplasmic reticulum] => PAS_chr3_0357_sp [cytoplasm]. PAS_chr3_0357_export sp to cytosol, no gene assigned.
- 8 Ubiquitin_for_Transfer [cytoplasm] + PAS_chr3_0357_M9_misf_G5 [endoplasmic reticulum] => 8 Ubiquitin [cytoplasm] + PAS_chr3_0357_M9_misf_G6 [cytoplasm]. PAS_chr3_0357_M9_Survaliancecplx formation of misfoled protein_Yos9p_Hrd1p_Hrd3p, no gene assigned.
- PAS_chr3_0357_M9_misf_G6 [cytoplasm] => 4 N-Acetyl-D-glucosamine 1-phosphate [cytoplasm] + 14 D-Mannose [endoplasmic reticulum] + PAS_chr3_0357_misfolding [cytoplasm]. PAS chr3 0357 M9 ERAD sec Dsk2p Rad23p Png1p Uba1p complex, no gene assigned.
- PAS_chr3_0357_M8_COP_coated [endoplasmic reticulum] => PAS_chr3_0357_M8_COP_coated [cytoplasm]. PAS_chr3_0357_M8_COPII_common_ERGLA_Sec12p_Sar1p_Sec23p_Sec24p_Erv29p COPII formation, no gene assigned.
- H2O [cytoplasm] + GTP [cytoplasm] + PAS_chr3_0357_M8_COP_coated [cytoplasm] => H+ [cytoplasm] + Phosphate [cytoplasm] + GDP [cytoplasm] + PAS_chr3_0357_M8 [Golgi]. PAS_chr3_0357_M8_COPII_common_ERGLA_Ypt1p_Uso1p_bug1p_Bet3p_Bet5p_Trs20p_Trs23p_Trs31p_Trs33p COPII fusion, no gene assigned.
- PAS_chr3_0357_M8_GNG_G4_mature [Golgi] => PAS_chr3_0357_folding [Golgi membrane]. PAS chr3 0357 M8 GNG G4 mature transportFromGolgiToOthercompartment, no gene assigned.
- PAS_chr3_0357_folding [Golgi membrane] => GLCCERS16d4_no_1_fwd_complex [cytoplasm]. GLCCERS16d4_no_1_fwd_complex_formation, no gene assigned.
- PAS_chr3_0357_folding [Golgi membrane] => GLCCERS16d8_no_1_fwd_complex [cytoplasm]. GLCCERS16d8_no_1_fwd_complex_formation, no gene assigned.
- PAS_chr3_0357_folding [Golgi membrane] => GLCCERS16m9_no_1_fwd_complex [cytoplasm]. GLCCERS16m9_no_1_fwd_complex_formation, no gene assigned.
- PAS_chr3_0357_folding [Golgi membrane] => GLCCERS18_no_1_fwd_complex [cytoplasm]. GLCCERS18_no_1_fwd_complex_formation, no gene assigned.
- PAS_chr3_0357_folding [Golgi membrane] => GLCCERS18d4_no_1_fwd_complex [cytoplasm]. GLCCERS18d4_no_1_fwd_complex_formation, no gene assigned.
- PAS_chr3_0357_folding [Golgi membrane] => GLCCERS18d8_no_1_fwd_complex [cytoplasm]. GLCCERS18d8_no_1_fwd_complex_formation, no gene assigned.
- PAS_chr3_0357_folding [Golgi membrane] => GLCCERS18m9_no_1_fwd_complex [cytoplasm]. GLCCERS18m9_no_1_fwd_complex_formation, no gene assigned.
- PAS_chr3_0365_peptide [cytoplasm] => PAS_chr3_0365_peptide [mitochondrion]. Importing PAS_chr3_0365 into m, no gene assigned.
- PAS_chr3_0365_subunit [mitochondrion] => PAS_chr3_0365_subunit [cytoplasm]. export PAS_chr3_0365 subunit from m, no gene assigned.
- 30 H2O [cytoplasm] + 30 ATP [cytoplasm] + PAS_chr3_0368_translocate_3 [cytoplasm] => 30 H+ [cytoplasm] + 30 Phosphate [cytoplasm] + 30 ADP [cytoplasm] + PAS_chr3_0368 [endoplasmic reticulum]. PAS_chr3_0368_Post_translation_PSTA_sec_BIP_NEFS_complex, no gene assigned.
- H2O [cytoplasm] + PAS_chr3_0368_translocate_3 [cytoplasm] => PAS_chr3_0368 [endoplasmic reticulum] + PAS_chr3_0368_sp [endoplasmic reticulum]. PAS_chr3_0368_Signal peptidase, no gene assigned.
- PAS_chr3_0368_sp [endoplasmic reticulum] => PAS_chr3_0368_sp [cytoplasm]. PAS_chr3_0368_export sp to cytosol, no gene assigned.
- 8 Ubiquitin_for_Transfer [cytoplasm] + PAS_chr3_0368_OG_M1_M9_misf_G5 [endoplasmic reticulum] => 8 Ubiquitin [cytoplasm] + PAS_chr3_0368_OG_M1_M9_misf_G6 [cytoplasm]. PAS chr3 0368 OG M1 M9 ERADM sec Sbh1p Sss1p Ssh1p Cdc48p Ubx2p Ufd1p Npl4p complex, no gene assigned.
- PAS_chr3_0368_OG_M1_M9_misf_G6 [cytoplasm] => 4 N-Acetyl-D-glucosamine 1-phosphate [cytoplasm] + 15 D-Mannose [endoplasmic reticulum] + PAS_chr3_0368_misfolding [cytoplasm]. PAS chr3 0368 OG M1 M9 ERAD sec Dsk2p Rad23p Png1p Uba1p complex, no gene assigned.
- PAS_chr3_0368_OG_M1_M8_COP_coated [endoplasmic reticulum] => PAS_chr3_0368_OG_M1_M8_COP_coated [cytoplasm]. PAS_chr3_0368_OG_M1_M8_COPII_common_ERGLA_Sec12p_Sar1p_Sec23p_Sec24p_Erv29p COPII formation, no gene assigned.
- H2O [cytoplasm] + GTP [cytoplasm] + PAS_chr3_0368_OG_M1_M8_COP_coated [cytoplasm] => H+ [cytoplasm] + Phosphate [cytoplasm] + GDP [cytoplasm] + PAS_chr3_0368_OG_M1_M8 [Golgi]. PAS_chr3_0368_OG_M1_M8_COPII_common_ERGLA_Ypt1p_Uso1p_bug1p_Bet3p_Bet5p_Trs20p_Trs23p_Trs31p_Trs33p COPII fusion, no gene assigned.
- 2 H2O [cytoplasm] + 2 GTP [cytoplasm] + PAS_chr3_0368_OG_M1_M8_GNG_G4_GOG_G1_mature [Golgi] => 2 H+ [cytoplasm] + 2 Phosphate [cytoplasm] + 2 GDP [cytoplasm] + PAS_chr3_0368_OG_M1_M8_GNG_G4_GOG_G1_mature_COPI_G1 [cytoplasm]. PAS chr3 0368 OG M1 M8 GNG G4 GOG G1 mature GLER COPI formation Arf1p Gea2p Rer1p Erd2p Cop1p Sec26p Sec27p Sec21p Ret2p Sec28p Ret3p, no gene assigned.
- PAS_chr3_0368_OG_M1_M8_GNG_G4_GOG_G1_mature_COPI_G1 [cytoplasm] => PAS_chr3_0368_mature [endoplasmic reticulum]. PAS chr3 0368 OG M1 M8 GNG G4 GOG G1 mature GLER COPI uncoating and fission Rer1p Ret2p Cop1p Sec27p Sec21p Bet1p, no gene assigned.
- PAS_chr3_0368_mature [endoplasmic reticulum] => PAS_chr3_0368_folding [endoplasmic reticulum membrane]. PAS_chr3_0368_OG_M1_M8_GNG_G4_GOG_G1_mature_GLER3_final demand, no gene assigned.
- PAS_chr3_0368_folding [endoplasmic reticulum membrane] => NTP1er_no_3_fwd_complex [cytoplasm]. NTP1er_no_3_fwd_complex_formation, no gene assigned.
- 13 H2O [cytoplasm] + 13 ATP [cytoplasm] + PAS_chr3_0369_translocate_3 [cytoplasm] => 13 H+ [cytoplasm] + 13 Phosphate [cytoplasm] + 13 ADP [cytoplasm] + PAS_chr3_0369 [endoplasmic reticulum]. PAS_chr3_0369_Post_translation_PSTA_sec_BIP_NEFS_complex, no gene assigned.
- H2O [cytoplasm] + PAS_chr3_0369_translocate_3 [cytoplasm] => PAS_chr3_0369 [endoplasmic reticulum] + PAS_chr3_0369_sp [endoplasmic reticulum]. PAS_chr3_0369_Signal peptidase, no gene assigned.
- PAS_chr3_0369_sp [endoplasmic reticulum] => PAS_chr3_0369_sp [cytoplasm]. PAS_chr3_0369_export sp to cytosol, no gene assigned.
- 8 Ubiquitin_for_Transfer [cytoplasm] + PAS_chr3_0369_GPI_G6_misf_G5 [endoplasmic reticulum] => 8 Ubiquitin [cytoplasm] + PAS_chr3_0369_GPI_G6_misf_G6 [cytoplasm]. PAS chr3 0369 GPI G6 ERADM sec Sbh1p Sss1p Ssh1p Cdc48p Ubx2p Ufd1p Npl4p complex, no gene assigned.
- PAS_chr3_0369_GPI_G6_GPI_G1_COP [endoplasmic reticulum] => PAS_chr3_0369_GPI_G6_GPI_G2_COP [cytoplasm]. PAS_chr3_0369_GPI_G6_COPII_GPI_ERGLB_Sec13p_Sec31p_Sec16p_Sed4p_Sec5p_Sec17p COPII formation, no gene assigned.
- H2O [cytoplasm] + GTP [cytoplasm] + PAS_chr3_0369_GPI_G6_GPI_G2_COP [cytoplasm] => H+ [cytoplasm] + Phosphate [cytoplasm] + GDP [cytoplasm] + PAS_chr3_0369_GPI_G6 [Golgi]. PAS_chr3_0369_GPI_G6_COPII_GPI_ERGLB_Ypt1p_Uso1p_Bet3p_Bet5p_Trs20p_Trs23p_Trs31p_Trs33p_complex COPII fusion, no gene assigned.
- 2 H2O [cytoplasm] + 2 GTP [cytoplasm] + PAS_chr3_0369_GPI_G6_mature [Golgi] => 2 H+ [cytoplasm] + 2 Phosphate [cytoplasm] + 2 GDP [cytoplasm] + PAS_chr3_0369_GPI_G6_mature_COPI_G1 [cytoplasm]. PAS chr3 0369 GPI G6 mature GLER COPI formation Arf1p Gea2p Rer1p Erd2p Cop1p Sec26p Sec27p Sec21p Ret2p Sec28p Ret3p, no gene assigned.
- PAS_chr3_0369_GPI_G6_mature_COPI_G1 [cytoplasm] => PAS_chr3_0369_mature [endoplasmic reticulum]. PAS chr3 0369 GPI G6 mature GLER COPI uncoating and fission Rer1p Ret2p Cop1p Sec27p Sec21p Bet1p, no gene assigned.
- PAS_chr3_0369_mature [endoplasmic reticulum] => PAS_chr3_0369_folding [endoplasmic reticulum membrane]. PAS_chr3_0369_GPI_G6_mature_GLER3_final demand, no gene assigned.
- PAS_chr3_0369_folding [endoplasmic reticulum membrane] => GPIAT_no_1_fwd_complex [cytoplasm]. GPIAT_no_1_fwd_complex_formation, no gene assigned.
- PAS_chr3_0369_folding [endoplasmic reticulum membrane] => GPIAT_no_1_rvs_complex [cytoplasm]. GPIAT_no_1_rvs_complex_formation, no gene assigned.
- 10 H2O [cytoplasm] + 10 ATP [cytoplasm] + PAS_chr3_0371_translocate_3 [cytoplasm] => 10 H+ [cytoplasm] + 10 Phosphate [cytoplasm] + 10 ADP [cytoplasm] + PAS_chr3_0371 [endoplasmic reticulum]. PAS_chr3_0371_Post_translation_PSTA_sec_BIP_NEFS_complex, no gene assigned.
- H2O [cytoplasm] + PAS_chr3_0371_translocate_3 [cytoplasm] => PAS_chr3_0371 [endoplasmic reticulum] + PAS_chr3_0371_sp [endoplasmic reticulum]. PAS_chr3_0371_Signal peptidase, no gene assigned.
- PAS_chr3_0371_sp [endoplasmic reticulum] => PAS_chr3_0371_sp [cytoplasm]. PAS_chr3_0371_export sp to cytosol, no gene assigned.
- 8 Ubiquitin_for_Transfer [cytoplasm] + PAS_chr3_0371_M9_misf_G5 [endoplasmic reticulum] => 8 Ubiquitin [cytoplasm] + PAS_chr3_0371_M9_misf_G6 [cytoplasm]. PAS_chr3_0371_M9_Survaliancecplx formation of misfoled protein_Yos9p_Hrd1p_Hrd3p, no gene assigned.
- PAS_chr3_0371_M9_misf_G6 [cytoplasm] => 2 N-Acetyl-D-glucosamine 1-phosphate [cytoplasm] + 7 D-Mannose [endoplasmic reticulum] + PAS_chr3_0371_misfolding [cytoplasm]. PAS chr3 0371 M9 ERAD sec Dsk2p Rad23p Png1p Uba1p complex, no gene assigned.
- PAS_chr3_0371_M8_COP_coated [endoplasmic reticulum] => PAS_chr3_0371_M8_COP_coated [cytoplasm]. PAS_chr3_0371_M8_COPII_common_ERGLA_Sec12p_Sar1p_Sec23p_Sec24p_Erv29p COPII formation, no gene assigned.